Model Exported from COBRA Toolbox (emilpaulitz/PCM): MetaCyc:L-arginine biosynthesis II (acetyl cycle)
Organism: an organism or community that the file does not name
9 reactions and 10 genes.

reaction | equation | compartment | EC | gene rule | PMID
R01086: 2-(Nomega-L-arginino)succinate arginine-lyase (fumarate-forming) | N-(L-Arginino)succinate ⇌ L-Arginine + 2 H+, proton + Fumarate | chloroplast | 4.3.2.1 | EPI10_001617 | -
R02282: N2-Acetyl-L-ornithine:L-glutamate N-acetyltransferase | Glutamate + H+, proton + N-Acetylornithine → L-Ornithine + N-Acetyl-L-glutamate | chloroplast | 2.3.1.35 | - | -
R01398: Carbamoyl-phosphate:L-ornithine carbamoyltransferase | L-Ornithine + Carbamoyl phosphate ⇌ Orthophosphate + L-Citrulline | chloroplast | 2.1.3.3 | - | -
R01954: L-Citrulline:L-aspartate ligase (AMP-forming) | Adenosine 5-triphosphate + Aspartate + L-Citrulline → Diphosphate, Pyrophosphate + Adenosine 5-monophosphate + N-(L-Arginino)succinate | chloroplast | 6.3.4.5 | - | -
R02649: ATP:N-acetyl-L-glutamate 5-phosphotransferase | Adenosine 5-triphosphate + H+, proton + N-Acetyl-L-glutamate ⇌ Adenosine 5-diphosphate + N-Acetyl-L-glutamate 5-phosphate | chloroplast | 2.7.2.8 | - | -
R03443: N-acetyl-L-glutamate-5-semialdehyde:NADP+ 5-oxidoreductase (phosphrylating) | Nicotinamide adenine dinucleotide phosphate + Orthophosphate + H+, proton + N-Acetyl-L-glutamate 5-semialdehyde ⇌ Nicotinamide adenine dinucleotide phosphate - reduced + N-Acetyl-L-glutamate 5-phosphate | chloroplast | 1.2.1.38 | EPI10_009950 | -
R02283: N2-Acetyl-L-ornithine:2-oxoglutarate aminotransferase | alpha-Ketoglutarate, 2-Oxoglutarate + H+, proton + N-Acetylornithine ⇌ Glutamate + N-Acetyl-L-glutamate 5-semialdehyde | chloroplast | 2.6.1.11 | EPI10_019172 | -
GlnS_h: Gln synthetase | Adenosine 5-triphosphate + Ammonia + Glutamate → Adenosine 5-diphosphate + Orthophosphate + Glutamine + H+, proton | chloroplast | 6.3.1.2 | EPI10_007468 or EPI10_017846 or lcl_SMMG02000007.1_prot_KAA3468007.1_124 or lcl_SMMG02000010.1_prot_KAA3459112.1_421 or lcl_SMMG02000012.1_prot_KAA3454755.1_453 | -
CBPS_h: CBP synthase | H2O, water + 2 Adenosine 5-triphosphate + Glutamine + Bicarbonate → 2 Adenosine 5-diphosphate + Orthophosphate + Glutamate + 2 H+, proton + Carbamoyl phosphate | chloroplast | 6.3.5.5 | lcl_SMMG02000007.1_prot_KAA3467696.1_442 and lcl_SMMG02000005.1_prot_KAA3473470.1_2760 | -